De Novo Triacylglycerol Biosynthesis TG(18:1(11Z)/20:5(5Z,8Z,11Z,14Z,17Z)/22:0) (SMP0066319, PW067329)

Organism: Mus musculus
Category: Metabolite Pathway / Metabolic

Reactions
1. NADH + Dihydroxyacetone phosphate + Hydrogen Ion => NAD + Glycerol 3-phosphate; enzyme: Glycerol-3-phosphate dehydrogenase [NAD(+)], cytoplasmic (Gpd1)
2. Glycerol 3-phosphate + cis-Vaccenoyl-CoA => Coenzyme A + LPA(18:1(11Z)/0:0); enzyme: Glycerol-3-phosphate acyltransferase 1, mitochondrial (Gpam)
3. Transport: LPA(18:1(11Z)/0:0) [Mitochondrial Outer Membrane] => LPA(18:1(11Z)/0:0) [Endoplasmic Reticulum Membrane]
4. Eicosapentaenoyl-CoA + LPA(18:1(11Z)/0:0) => Coenzyme A + PA(18:1(11Z)/20:5(5Z,8Z,11Z,14Z,17Z)); enzyme: 1-acyl-sn-glycerol-3-phosphate acyltransferase beta (Agpat2)
5. Water + PA(18:1(11Z)/20:5(5Z,8Z,11Z,14Z,17Z)) => DG(18:1(11Z)/20:5(5Z,8Z,11Z,14Z,17Z)/0:0) + Phosphate; enzyme: Phosphatidate phosphatase LPIN1 (Lpin1)
6. DG(18:1(11Z)/20:5(5Z,8Z,11Z,14Z,17Z)/0:0) + Docosanoyl-CoA => Coenzyme A + TG(18:1(11Z)/20:5(5Z,8Z,11Z,14Z,17Z)/22:0); enzyme: Diacylglycerol O-acyltransferase 1 (Dgat1)

Linked pathways
Glycolysis via Dihydroxyacetone phosphate

Proteins
Diacylglycerol O-acyltransferase 1 (Dgat1, Q9Z2A7); Glycerol-3-phosphate acyltransferase 1, mitochondrial (Gpam, Q61586); Phosphatidate phosphatase LPIN1 (Lpin1, Q91ZP3); 1-acyl-sn-glycerol-3-phosphate acyltransferase beta (Agpat2, Q8K3K7); Glycerol-3-phosphate dehydrogenase [NAD(+)], cytoplasmic (Gpd1, P13707)

Metabolites
Coenzyme A; DG(18:1(11Z)/20:5(5Z,8Z,11Z,14Z,17Z)/0:0); Dihydroxyacetone phosphate; Docosanoyl-CoA; Eicosapentaenoyl-CoA; Glycerol 3-phosphate; Hydrogen Ion; LPA(18:1(11Z)/0:0); NAD; NADH; PA(18:1(11Z)/20:5(5Z,8Z,11Z,14Z,17Z)); Phosphate; TG(18:1(11Z)/20:5(5Z,8Z,11Z,14Z,17Z)/22:0); Water; cis-Vaccenoyl-CoA

Summary
A triglyceride (TG, triacylglycerol, TAG, or triacylglyceride) is an ester derived from glycerol and three fatty acids. Triglycerides are the main constituents of body fat in humans and other animals, as well as vegetable fat. They are also present in the blood to enable the bidirectional transference of adipose fat and blood glucose from the liver, and are a major component of human skin oils (Wikipedia). De novo biosynthesis of triglycerides is also known as the phosphatidic acid pathway, and it is mainly associated with the liver and adipose tissue. All membrane-localized enzymes are coloured dark green in the image. First, dihydroxyacetone phosphate (or glycerone phosphate) from glycolysis is used by the cytosolic enzyme glycerol-3-phosphate dehydrogenase [NAD(+)] to synthesize sn-glycerol 3-phosphate. Second, the mitochondrial outer membrane enzyme glycerol-3-phosphate acyltransferase esterifies an acyl-group to the sn-1 position of sn-glycerol 3-phosphate to form 1-acyl-sn-glycerol 3-phosphate (lysophosphatidic acid or LPA). The next three steps are localized to the endoplasmic reticulum membrane. The enzyme 1-acyl-sn-glycerol-3-phosphate acyltransferase converts LPA into phosphatidic acid (1,2-diacyl-sn-glycerol 3-phosphate) by esterifying an acyl-group to the sn-2 position of the glycerol backbone. Next, magnesium-dependent phosphatidate phosphatase catalyzes the conversion of phosphatidic acid into diacylglycerol. Last, the enzyme diacylglycerol O-acyltransferase synthesizes triacylglycerol from diacylglycerol and a fatty acyl-CoA.

References
PMID 8944226, PMID 3027100, PMID 3755721, PMID 3015943, PMID 11792863, PMID 11138012, PMID 16141072